Lysine metabolism in Escherichia coli p0305293 4
Subsystem of AGORA2 Escherichia coli p0305293 4, a genome-scale metabolic model of Escherichia coli p0305293 4, version 2.01. It holds 15 reactions and 11 genes.

reaction | equation | compartment | EC | gene rule | PMID
4-hydroxy-tetrahydrodipicolinate synthase | L-Aspartate 4-semialdehyde + Pyruvate <-> 4-hydroxy-tetrahydrodipicolinate + H2O + H+ | cytosol | - | 1116092.3.3009.peg | -
4-hydroxy-tetrahydrodipicolinate reductase | 4-hydroxy-tetrahydrodipicolinate + H+ + NADH <-> H2O + NAD+ + 2,3,4,5-Tetrahydrodipicolinate | cytosol | - | 1116092.3.418.peg | -
tetrahydrodipicolinate succinylase | H2O + Succinyl-CoA + 2,3,4,5-Tetrahydrodipicolinate -> CoA + N-Succinyl-2-L-amino-6-oxoheptanedioate | cytosol | 2.3.1.117 | 1116092.3.559.peg | -
succinyldiaminopimelate transaminase | 2-Oxoglutarate + N-Succinyl-LL-2,6-diaminoheptanedioate <-> L-glutamate + N-Succinyl-2-L-amino-6-oxoheptanedioate | cytosol | 2.6.1.17 | 1116092.3.3949_8.peg | -
5-aminopentanoate:2-oxoglutarate aminotransferase | 5-Aminopentanoate + 2-Oxoglutarate <-> L-glutamate + 5-Oxopentanoate | cytosol | 2.6.1.48 | - | -
glutarate-semialdehyde:NAD+ oxidoreductase | H2O + NAD+ + 5-Oxopentanoate <-> Glutarate + 2 H+ + NADH | cytosol | 1.2.1.20 | - | -
glutaryl-CoA synthetase | ATP + CoA + Glutarate -> ADP + glutaryl-CoA(5-) + phosphate | cytosol | 6.2.1.6 | - | -
N-acetyl-L,L-diaminopimelate deacetylase | H2O + N6-Acetyl-LL-2,6-diaminoheptanedioate <-> LL-2,6-Diaminoheptanedioate + Acetate | cytosol | 3.5.1.47 | 1116092.3.4424_17.peg | -
diaminopimelate epimerase | LL-2,6-Diaminoheptanedioate <-> meso-2,6-Diaminoheptanedioate | cytosol | 5.1.1.7 | ECP03052934_RS22700 | -
diaminopimelate decarboxylase | meso-2,6-Diaminoheptanedioate + H+ -> CO2 + L-lysine | cytosol | 4.1.1.20 | 1116092.3.2713_21.peg | -
Lysine 2,3-aminomutase (EC 5.4.3.2) | L-lysine <-> (3S)-3,6-Diaminohexanoate | cytosol | 5.4.3.2 | ECP03052934_RS24535 | -
lysine decarboxylase | H+ + L-lysine -> 1,5-Diaminopentane + CO2 | cytosol | 4.1.1.18 | ECP03052934_RS24455 or ECP03052934_RS03040 | -
Cadaverine aminotranferase | 1,5-Diaminopentane + 2-Oxoglutarate -> L-glutamate + H2O + H+ + Piperideine | cytosol | - | - | -
Piperideine dehydrogenase | 2 H2O + NAD+ + Piperideine -> 5-Aminopentanoate + H+ + NADH | cytosol | 1.5.1 | - | -
succinyl-diaminopimelate desuccinylase | H2O + N-Succinyl-LL-2,6-diaminoheptanedioate -> LL-2,6-Diaminoheptanedioate + Succinate | cytosol | 3.5.1.18 | 1116092.3.3000.peg | -

Genes: 1116092.3.418.peg, 1116092.3.3009.peg, 1116092.3.4424_17.peg, 1116092.3.2713_21.peg, ECP03052934_RS22700, ECP03052934_RS24535, ECP03052934_RS24455, ECP03052934_RS03040, 1116092.3.3000.peg, 1116092.3.3949_8.peg, 1116092.3.559.peg